One subsystem of 357276.0 (lanl/friendlyNets), a genome-scale metabolic model of Phocaeicola dorei: 36 reactions and 24 genes.
The model file names no subsystems; reactions are grouped by the subsystem or pathway that their identifiers have in BiGG, VMH, KEGG or MetaCyc, so a group may be only a fragment of its pathway.

1. (3R)-3-Hydroxybutanoyl-[acyl-carrier-protein] hydro-lyase, EC 2.3.1.85, 2.3.1.86, 4.2.1.58
   (R)-3-Hydroxyoctanoyl-[acyl-carrier protein] ⇌ (2E)-Octenoyl-[acp] + H2O  (cytosol)
   Genes: GKD17_RS16665

2. Octanoyl-[acyl-carrier protein]:malonyl-CoA C-acyltransferase(decarboxylating, oxoacyl- and enoyl-reducing), EC 1.3.1.9, 2.3.1.86
   NADH + H+ + (2E)-Octenoyl-[acp] → NAD + Octanoyl-ACP  (cytosol)
   Genes: GKD17_RS03610

3. fatty-acyl-ACP hydrolase, EC 3.1.2.-, 3.1.2.14
   Octanoyl-ACP + H2O → octanoate + H+ + ACP  (cytosol)
   Genes: GKD17_RS06735

4. [Acyl-carrier-protein] acetyltransferase
   hexadecanoyl-acp + CoA + H+ ⇌ Palmitoyl-CoA + ACP  (cytosol)
   Genes: fabD

5. Malonyl-CoA:[acyl-carrier-protein] S-malonyltransferase, EC 2.3.1.39, 2.3.1.85, 2.3.1.86
   Malonyl-CoA + H+ + ACP ⇌ CoA + Malonyl-acyl-carrierprotein-  (cytosol)
   Genes: WP_087339922.1 or GKD17_RS21730 or GKD17_RS21565 or WP_087337161.1 or fabD

6. butyryl-[acyl-carrier protein]:malonyl-[acyl-carrier-protein] C-acyltransferase (decarboxylating), EC 2.3.1.179, 2.3.1.180, 2.3.1.41
   Butyryl-ACP + Malonyl-acyl-carrierprotein- → 3-Oxohexanoyl-[acp] + CO2 + ACP  (cytosol)
   Genes: WP_087337257.1 or GKD17_RS21570 or fabF or WP_087337170.1

7. (3R)-3-Hydroxyhexanoyl-[acyl-carrier-protein]:NADP+ oxidoreductase, EC 1.1.1.100, 2.3.1.85, 2.3.1.86
   D-3-Hydroxyhexanoyl-[acp] + NADP ⇌ NADPH + 3-Oxohexanoyl-[acp]  (cytosol)
   Genes: WP_025017603.1 or fabG

8. acetyl-CoA:[acyl-carrier-protein] S-acetyltransferase, EC 2.3.1.179, 2.3.1.180, 2.3.1.38
   Acetyl-CoA + ACP ⇌ CoA + Acetyl-ACP  (cytosol)
   Genes: WP_087339922.1 or GKD17_RS21730 or GKD17_RS21565 or WP_087337161.1

9. Acyl-[acyl-carrier-protein]:malonyl-[acyl-carrier-protein] C-acyltransferase (decarboxylating), EC 2.3.1.179, 2.3.1.180, 2.3.1.41
   Acetyl-ACP + Malonyl-acyl-carrierprotein- → CO2 + Acetoacetyl-ACP + ACP  (cytosol)
   Genes: WP_087337257.1 or GKD17_RS21570 or fabF or WP_087337170.1

10. (3R)-3-Hydroxybutanoyl-[acyl-carrier protein]:NADP+ oxidoreductase, EC 1.1.1.100, 2.3.1.85, 2.3.1.86
   NADP + (R)-3-Hydroxybutanoyl-[acyl-carrier protein] ⇌ NADPH + Acetoacetyl-ACP  (cytosol)
   Genes: WP_025017603.1 or fabG

11. hexanoyl-[acyl-carrier protein]:malonyl-[acyl-carrier-protein] C-acyltransferase (decarboxylating), EC 2.3.1.179, 2.3.1.180, 2.3.1.41
   Hexanoyl-ACP + H+ + Malonyl-acyl-carrierprotein- → 3-oxooctanoyl-acp + CO2 + ACP  (cytosol)
   Genes: WP_087337257.1 or GKD17_RS21570 or fabF or WP_087337170.1

12. (3R)-3-Hydroxyoctanoyl-[acyl-carrier-protein]:NADP+ oxidoreductase, EC 1.1.1.100, 2.3.1.85, 2.3.1.86
   NADP + (R)-3-Hydroxyoctanoyl-[acyl-carrier protein] ⇌ NADPH + H+ + 3-oxooctanoyl-acp  (cytosol)
   Genes: WP_025017603.1 or fabG

13. FabH, EC 2.3.1.180
   Acetyl-CoA + Malonyl-acyl-carrierprotein- → Acetoacetyl-ACP + CoA + CO2  (cytosol)
   Genes: GKD17_RS18430

14. Decanoyl-[acyl-carrier protein]:malonyl-[acyl-carrier-protein] C-acyltransferase (decarboxylating), EC 2.3.1.179, 2.3.1.180, 2.3.1.41
   Decanoyl-ACP + Malonyl-acyl-carrierprotein- → 3-oxododecanoyl-acp + CO2 + ACP  (cytosol)
   Genes: WP_087337257.1 or GKD17_RS21570 or fabF or WP_087337170.1

15. (3R)-3-Hydroxydodecanoyl-[acyl-carrier-protein]:NADP+ oxidoreductase, EC 1.1.1.100, 2.3.1.85, 2.3.1.86
   D-3-Hydroxydodecanoyl-[acp] + NADP ⇌ NADPH + 3-oxododecanoyl-acp  (cytosol)
   Genes: WP_025017603.1 or fabG

16. dodecanoyl-[acyl-carrier-protein]:malonyl-[acyl-carrier-protein] C-acyltransferase (decarboxylating), EC 2.3.1.179, 2.3.1.180, 2.3.1.41
   Dodecanoyl-ACP + Malonyl-acyl-carrierprotein- → 3-oxotetradecanoyl-acp + CO2 + ACP  (cytosol)
   Genes: WP_087337257.1 or GKD17_RS21570 or fabF or WP_087337170.1

17. (3R)-3-Hydroxytetradecanoyl-[acyl-carrier-protein]:NADP+ oxidoreductase, EC 1.1.1.100, 2.3.1.85, 2.3.1.86
   NADP + HMA ⇌ NADPH + 3-oxotetradecanoyl-acp  (cytosol)
   Genes: WP_025017603.1 or fabG

18. Tetradecanoyl-[acyl-carrier protein]:malonyl-[acyl-carrier-protein] C-acyltransferase (decarboxylating), EC 2.3.1.179, 2.3.1.180, 2.3.1.41
   Myristoyl-ACP + Malonyl-acyl-carrierprotein- → CO2 + 3-oxohexadecanoyl-acp + ACP  (cytosol)
   Genes: WP_087337257.1 or GKD17_RS21570 or fabF or WP_087337170.1

19. (3R)-3-Hydroxypalmitoyl-[acyl-carrier-protein]:NADP+ oxidoreductase, EC 1.1.1.100, 2.3.1.85, 2.3.1.86
   R-3-hydroxypalmitoyl-acyl-carrierprotein- + NADP ⇌ 3-oxohexadecanoyl-acp + NADPH  (cytosol)
   Genes: WP_025017603.1 or fabG

20. Octanoyl-[acyl-carrier protein]:malonyl-[acyl-carrier-protein] C-acyltransferase (decarboxylating), EC 2.3.1.179, 2.3.1.180, 2.3.1.41
   Octanoyl-ACP + Malonyl-acyl-carrierprotein- → CO2 + 3-oxodecanoyl-acp + ACP  (cytosol)
   Genes: WP_087337257.1 or GKD17_RS21570 or fabF or WP_087337170.1

21. (3R)-3-Hydroxydecanoyl-[acyl-carrier-protein]:NADP+ oxidoreductase, EC 1.1.1.100, 2.3.1.85, 2.3.1.86
   (R)-3-Hydroxydecanoyl-[acyl-carrier protein] + NADP ⇌ 3-oxodecanoyl-acp + NADPH + H+  (cytosol)
   Genes: WP_025017603.1 or fabG

22. (3R)-3-Hydroxybutanoyl-[acyl-carrier-protein] hydro-lyase, EC 4.2.1.58
   (R)-3-Hydroxybutanoyl-[acyl-carrier protein] ⇌ But-2-enoyl-[acyl-carrier protein] + H2O  (cytosol)
   Genes: GKD17_RS16665

23. Butyryl-[acyl-carrier protein]:malonyl-CoA C-acyltransferase(decarboxylating, oxoacyl- and enoyl-reducing), EC 1.3.1.9, 2.3.1.86
   NADH + 2 H+ + But-2-enoyl-[acyl-carrier protein] → NAD + Butyryl-ACP  (cytosol)
   Genes: GKD17_RS03610

24. Decanoyl-[acyl-carrier protein]:malonyl-CoA C-acyltransferase(decarboxylating, oxoacyl- and enoyl-reducing), EC 1.3.1.9, 2.3.1.86
   (2E)-Decenoyl-[acp] + NADH + 2 H+ → NAD + Decanoyl-ACP  (cytosol)
   Genes: GKD17_RS03610

25. fatty-acyl-ACP hydrolase, EC 3.1.2.-, 3.1.2.14
   H2O + Decanoyl-ACP → Decanoate + H+ + ACP  (cytosol)
   Genes: GKD17_RS06735

26. (3R)-3-Hydroxybutanoyl-[acyl-carrier-protein] hydro-lyase, EC 2.3.1.85, 2.3.1.86, 4.2.1.58
   D-3-Hydroxyhexanoyl-[acp] ⇌ (2E)-Hexenoyl-[acp] + H2O  (cytosol)
   Genes: GKD17_RS16665

27. Hexanoyl-[acyl-carrier protein]:malonyl-CoA C-acyltransferase(decarboxylating, oxoacyl- and enoyl-reducing), EC 1.3.1.9, 2.3.1.86
   NADH + H+ + (2E)-Hexenoyl-[acp] → NAD + Hexanoyl-ACP  (cytosol)
   Genes: GKD17_RS03610

28. (3R)-3-Hydroxybutanoyl-[acyl-carrier-protein] hydro-lyase, EC 2.3.1.85, 2.3.1.86, 4.2.1.58
   D-3-Hydroxydodecanoyl-[acp] ⇌ H2O + (2E)-Dodecenoyl-[acp]  (cytosol)
   Genes: GKD17_RS16665

29. Dodecanoyl-[acyl-carrier protein]:malonyl-CoA C-acyltransferase(decarboxylating, oxoacyl- and enoyl-reducing), EC 1.3.1.9, 2.3.1.86
   (2E)-Dodecenoyl-[acp] + NADH + 2 H+ → Dodecanoyl-ACP + NAD  (cytosol)
   Genes: GKD17_RS03610

30. Dodecanoyl-[acyl-carrier-protein] hydrolase, EC 3.1.2.14, 3.1.2.21
   H2O + Dodecanoyl-ACP → ddca + H+ + ACP  (cytosol)
   Genes: GKD17_RS06735

31. Acetyl-CoA:carbon-dioxide ligase (ADP-forming), EC 6.4.1.2
   ATP + Acetyl-CoA + H2CO3 → ADP + Phosphate + H+ + Malonyl-CoA  (cytosol)
   Genes: GKD17_RS01500 or WP_007851554.1 or WP_007842592.1

32. Tetradecanoyl-[acyl-carrier protein]:malonyl-CoA C-acyltransferase(decarboxylating, oxoacyl- and enoyl-reducing), EC 1.3.1.9, 2.3.1.86
   (2E)-Tetradecenoyl-[acp] + NADH + 2 H+ → NAD + Myristoyl-ACP  (cytosol)
   Genes: GKD17_RS03610

33. (3R)-3-Hydroxypalmitoyl-[acyl-carrier-protein] hydro-lyase, EC 2.3.1.85, 2.3.1.86, 4.2.1.61
   R-3-hydroxypalmitoyl-acyl-carrierprotein- ⇌ H2O + (2E)-Hexadecenoyl-[acp]  (cytosol)
   Genes: GKD17_RS16665

34. Hexadecanoyl-[acyl-carrier protein]:malonyl-CoA C-acyltransferase(decarboxylating, oxoacyl- and enoyl-reducing), EC 1.3.1.9, 2.3.1.86
   (2E)-Hexadecenoyl-[acp] + NADH + H+ → NAD + hexadecanoyl-acp  (cytosol)
   Genes: GKD17_RS03610

35. Oleoyl-[acyl-carrier-protein] hydrolase, EC 2.3.1.85, 3.1.2.14
   H2O + hexadecanoyl-acp → Palmitate + ACP  (cytosol)
   Genes: GKD17_RS06735

36. Palmitate:CoA ligase (AMP-forming), EC 6.2.1.3
   ATP + CoA + Palmitate → PPi + AMP + H+ + Palmitoyl-CoA  (cytosol)
   Genes: WP_117682236.1 or WP_007842133.1 or WP_087339026.1 or GKD17_RS08080 or GKD17_RS16245 or WP_185117682.1

Genes: GKD17_RS16665, WP_087337257.1, GKD17_RS21570, fabF, WP_087337170.1, GKD17_RS03610, GKD17_RS18430, fabD, WP_025017603.1, fabG, GKD17_RS06735, WP_087339922.1, GKD17_RS21730, GKD17_RS21565, WP_087337161.1, WP_117682236.1, WP_007842133.1, WP_087339026.1, GKD17_RS08080, GKD17_RS16245, WP_185117682.1, GKD17_RS01500, WP_007851554.1, WP_007842592.1

Subsystem: Fatty acid biosynthesis